output (mishakula-group/BioEMMA_article): nicotine degradation I (pyridine pathway)
Organism: an organism or community that the file does not name
6 reactions and 11 genes.

1. 2-Oxoglutaramate amidohydrolase, EC 3.5.1.3, 3.5.1.111
   H2O + 2-Oxoglutaramate => NH3 + 2-Oxoglutarate  (cytosol)
   Genes: BJKHBEAE_03795
   KEGG R00269; MetaNetX MNXR105306

2. beta-alanine:2-oxoglutarate aminotransferase, EC 2.6.1.19
   2-Oxoglutarate + beta-Alanine <=> L-Glutamate + 3-Oxopropanoate  (cytosol)
   Genes: BJKHBEAE_00716 or BJKHBEAE_02898
   KEGG R00908; MetaNetX MNXR95862

3. 4-Aminobutanoate:2-oxoglutarate aminotransferase, EC 2.6.1.19
   2-Oxoglutarate + GABA <=> L-Glutamate + 4-Oxobutanoate  (cytosol)
   Genes: BJKHBEAE_00716 or BJKHBEAE_02898
   KEGG R01648; MetaNetX MNXR95186

4. Succinate-semialdehyde:NADP+ oxidoreductase, EC 1.2.1.79
   H2O + NADP + 4-Oxobutanoate => 2 H+ + NADPH + Succinate  (cytosol)
   Genes: BJKHBEAE_00715 or BJKHBEAE_02900 or BJKHBEAE_02964 or BJKHBEAE_03328 or BJKHBEAE_03393 or BJKHBEAE_03969 or BJKHBEAE_04001 or BJKHBEAE_04169
   KEGG R00714; MetaNetX MNXR104541

5. 2-Oxosuccinamate amidohydrolase, EC 3.5.1.3, 3.5.1.111
   H2O + 2-Oxosuccinamate => NH3 + Oxaloacetate  (cytosol)
   Genes: BJKHBEAE_03795
   KEGG R00348; MetaNetX MNXR106485

6. Monoamide of a dicarboxylic acid amidohydrolase, EC 3.5.1.3, 3.5.1.111
   H2O + Monoamide of a dicarboxylic acid <=> NH3 + Dicarboxylate  (cytosol)
   Genes: BJKHBEAE_03795